Path2Models BMID000000141659: Glucosinolate biosynthesis
Organism: Pseudoxanthomonas suwonensis (strain 11-1)
3 reactions and 2 genes.
The model assigns no subsystems; reactions are grouped by the KEGG pathway of their KEGG reaction, so a group may be only a fragment of its pathway. Arrows are two-way because the pipeline did not curate directions.

1. L-Leucine:2-oxoglutarate aminotransferase (MNXR31792_i), EC 2.6.1.42, 2.6.1.6, 2.6.1.67
   4-methyl-2-oxopentanoate + L-glutamate <-> L-leucine zwitterion + 2-oxoglutarate  (intracellular)
   Genes: Psesu_1633

2. L-Valine:2-oxoglutarate aminotransferase (MNXR32586_i), EC 2.6.1.42, 2.6.1.6
   3-methyl-2-oxobutanoate + L-glutamate <-> L-valine zwitterion + 2-oxoglutarate  (intracellular)
   Genes: Psesu_1633 or Psesu_2733

3. L-Isoleucine:2-oxoglutarate aminotransferase (MNXR31743_i), EC 2.6.1.42, 2.6.1.67
   2-oxoglutarate + L-isoleucine zwitterion <-> (S)-3-methyl-2-oxovalerate + L-glutamate  (intracellular)
   Genes: Psesu_1633

Genes: Psesu_1633, Psesu_2733